One subsystem of Lactobacillus helveticus CIRM-BIA 104 (Tjmoutinho/Lactobacillus), a genome-scale metabolic model of Lactobacillus helveticus: 35 reactions and 36 genes.
The model file names no subsystems; reactions are grouped by the subsystem or pathway that their identifiers have in BiGG, VMH, KEGG or MetaCyc, so a group may be only a fragment of its pathway.

1. ATP:CMP phosphotransferase, EC 2.7.4.14, 2.7.4.25
   ATP + CMP + H+ ⇌ ADP + CDP  (cytosol)
   Genes: 1226333_._3_._peg_._511

2. 2'-Deoxycytidine diphosphate:oxidized-thioredoxin 2'-oxidoreductase, EC 1.17.4.1
   CDP + trdrd → H2O + dCDP + trdox  (cytosol)
   Genes: 1226333_._3_._peg_._2189 and 1226333_._3_._peg_._2190 and 1226333_._3_._peg_._2191

3. ATP:dCMP phosphotransferase, EC 2.7.4.14, 2.7.4.25
   ATP + H+ + dCMP ⇌ ADP + dCDP  (cytosol)
   Genes: 1226333_._3_._peg_._511

4. NADPH:oxidized-thioredoxin oxidoreductase, EC 1.6.4.5, 1.8.1.9
   NADPH + H+ + trdox ⇌ NADP + trdrd  (cytosol)
   Genes: 1226333_._3_._peg_._869 or 1226333_._3_._peg_._88

5. 2'-Deoxyuridine 5'-triphosphate:oxydized-thioredoxin 2'-oxidoreductase, EC 1.17.4.2
   CTP + trdrd → H2O + dCTP + trdox  (cytosol)
   Genes: 1226333_._3_._peg_._421

6. 2'-Deoxyuridine 5'-triphosphate:oxydized-thioredoxin 2'-oxidoreductase, EC 1.17.4.2
   UTP + trdrd → H2O + dUTP + trdox  (cytosol)
   Genes: 1226333_._3_._peg_._421

7. dUTP nucleotidohydrolase, EC 3.6.1.19, 3.6.1.23
   H2O + dUTP → PPi + 2 H+ + dUMP  (cytosol)
   Genes: 1226333_._3_._peg_._256

8. ATP:deoxyuridine 5'-phosphotransferase, EC 2.7.1.21
   ATP + Deoxyuridine ⇌ ADP + H+ + dUMP  (cytosol)
   Genes: 1226333_._3_._peg_._823

9. ATP:dUMP phosphotransferase, EC 2.7.4.4, 2.7.4.9
   ATP + H+ + dUMP ⇌ ADP + dUDP  (cytosol)
   Genes: 1226333_._3_._peg_._1363

10. 2'-Deoxyuridine 5'-monophosphate phosphohydrolase, EC 3.1.3.5
   H2O + dUMP → Phosphate + Deoxyuridine  (cytosol)
   Genes: 1226333_._3_._peg_._2038

11. deoxyuridine:orthophosphate 2-deoxy-D-ribosyltransferase, EC 2.4.2.1, 2.4.2.23, 2.4.2.3
   Phosphate + Deoxyuridine ⇌ Uracil + deoxyribose-1-phosphate  (cytosol)
   Genes: 1226333_._3_._peg_._2148

12. uracil hydro-lyase (adding D-ribose 5-phosphate;pseudouridine-5'-phosphate-forming), EC 3.2.-.-, 4.2.1.70
   Uracil + ribose-5-phosphate → H2O + Pseudouridine 5'-phosphate  (cytosol)
   Genes: 1226333_._3_._peg_._514 and 1226333_._3_._peg_._535 and 1226333_._3_._peg_._850

13. UMP:diphosphate phospho-alpha-D-ribosyltransferase, EC 2.4.2.9
   Uracil + PRPP → PPi + H+ + UMP  (cytosol)
   Genes: (1226333_._3_._peg_._316 or 1226333_._3_._peg_._946) and 1226333_._3_._peg_._827

14. Uridine 5'-monophosphate phosphohydrolase, EC 3.1.3.5
   H2O + UMP → Phosphate + Uridine  (cytosol)
   Genes: 1226333_._3_._peg_._2038

15. Uridine:phosphate alpha-D-ribosyltransferase, EC 2.4.2.2, 2.4.2.3
   Phosphate + Uridine ⇌ Uracil + Ribose 1-phosphate  (cytosol)
   Genes: 1226333_._3_._peg_._2148 or (1226333_._3_._peg_._1146 or 1226333_._3_._peg_._1156)

16. Cytidine:orthophosphate alpha-D-ribosyltransferase, EC 2.4.2.2
   Phosphate + Cytidine ⇌ Cytosine + Ribose 1-phosphate  (cytosol)
   Genes: 1226333_._3_._peg_._2148

17. ATP:UMP phosphotransferase, EC 2.7.4.14, 2.7.4.22, 2.7.4.4
   ATP + H+ + UMP ⇌ ADP + UDP  (cytosol)
   Genes: 1226333_._3_._peg_._459 or 1226333_._3_._peg_._1363

18. 5,10-Methylenetetrahydrofolate:dUMP C-methyltransferase, EC 2.1.1.45
   5-10-Methylenetetrahydrofolate + dUMP → dTMP + Dihydrofolate  (cytosol)
   Genes: 1226333_._3_._peg_._707

19. Thymidylate 5'-phosphohydrolase, EC 3.1.3.35, 3.1.3.5
   H2O + dTMP → Phosphate + Thymidine  (cytosol)
   Genes: 1226333_._3_._peg_._2038

20. ATP:thymidine 5'-phosphotransferase, EC 2.7.1.21
   ATP + Thymidine ⇌ ADP + H+ + dTMP  (cytosol)
   Genes: 1226333_._3_._peg_._823

21. ATP:dTMP phosphotransferase, EC 2.7.4.12, 2.7.4.13, 2.7.4.9
   ATP + H+ + dTMP ⇌ ADP + dTDP  (cytosol)
   Genes: 1226333_._3_._peg_._1919

22. 2'-Deoxyuridine 5'-diphosphate:oxidized-thioredoxin 2'-oxidoreductase, EC 1.17.4.1
   UDP + trdrd → H2O + dUDP + trdox  (cytosol)
   Genes: 1226333_._3_._peg_._2189 and 1226333_._3_._peg_._2190 and 1226333_._3_._peg_._2191

23. 2'-Deoxycytidine 5'-monophosphate phosphohydrolase, EC 3.1.3.-, 3.1.3.5
   H2O + dCMP → Phosphate + Deoxycytidine  (cytosol)
   Genes: 1226333_._3_._peg_._2038

24. dCMP aminohydrolase, EC 3.5.4.12
   H2O + H+ + dCMP → NH3 + dUMP  (cytosol)
   Genes: 1226333_._3_._peg_._12

25. Orotidine-5'-phosphate:diphosphate phospho-alpha-D-ribosyl-transferase, EC 2.4.2.10
   PRPP + Orotate → PPi + H+ + Orotidylic acid  (cytosol)
   Genes: 1226333_._3_._peg_._943 or (1226333_._3_._peg_._111 or 1226333_._3_._peg_._1592)

26. orotidine-5'-phosphate carboxy-lyase (UMP-forming), EC 4.1.1.23
   H+ + Orotidylic acid → CO2 + UMP  (cytosol)
   Genes: 1226333_._3_._peg_._944

27. (S)-Dihydroorotate amidohydrolase, EC 3.5.2.3
   H2O + S-Dihydroorotate ⇌ H+ + N-Carbamoyl-L-aspartate  (cytosol)
   Genes: 1226333_._3_._peg_._948

28. 2',3'-Cyclic CMP 3'-nucleotidohydrolase, EC 3.1.4.16
   H2O + 2',3'-Cyclic CMP → H+ + 3'-CMP  (cytosol)
   Genes: 1226333_._3_._peg_._524

29. Cytidine-5'-monophosphate phosphohydrolase, EC 3.1.3.5, 3.1.3.91
   H2O + CMP → Phosphate + Cytidine  (cytosol)
   Genes: 1226333_._3_._peg_._2038

30. ITP:cytidine 5'-phosphotransferase, EC 2.7.1.48
   ITP + Cytidine ⇌ CMP + H+ + IDP  (cytosol)
   Genes: 1226333_._3_._peg_._511

31. 2',3'-Cyclic UMP 3'-nucleotidohydrolase, EC 3.1.4.16
   H2O + 2',3'-Cyclic UMP → H+ + 3'-UMP  (cytosol)
   Genes: 1226333_._3_._peg_._524

32. UTP:L-glutamine amido-ligase (ADP-forming), EC 6.3.4.2
   H2O + ATP + L-Glutamine + UTP → ADP + Phosphate + L-Glutamate + CTP + 2 H+  (cytosol)
   Genes: 1226333_._3_._peg_._1510

33. UTP:ammonia ligase(ADP-forming), EC 6.3.4.2
   ATP + NH3 + UTP ⇌ ADP + Phosphate + CTP + 2 H+  (cytosol)
   Genes: 1226333_._3_._peg_._1510

34. hydrogen-carbonate:L-glutamine amido-ligase (ADP-forming, carbamate-phosphorylating), EC 6.3.5.5
   H2O + 2 ATP + L-Glutamine + H2CO3 → 2 ADP + Phosphate + L-Glutamate + 2 H+ + Carbamoylphosphate  (cytosol)
   Genes: (1226333_._3_._peg_._533 or 1226333_._3_._peg_._950) and (1226333_._3_._peg_._534 or 1226333_._3_._peg_._949)

35. Carbamoyl-phosphate:L-aspartate carbamoyltransferase, EC 2.1.3.2
   L-Aspartate + Carbamoylphosphate → Phosphate + H+ + N-Carbamoyl-L-aspartate  (cytosol)
   Genes: 1226333_._3_._peg_._947

Subsystem: Pyrimidine metabolism